A KEGG organism pathway
Organism: Capnocytophaga sp. ARDL2 (Prokaryotes > Bacteria > Bacteroidota > Capnocytophaga)
The steps and any description are KEGG's general ones. This genome's genes are matched to them by orthology.
Only part of this genome's gene assignments is listed here.

[Reactions]
* (S)-3-Hydroxyhexadecanoyl-CoA <=> 3-Oxopalmitoyl-CoA. (S)-3-Hydroxyhexadecanoyl-CoA + NAD+ <=> 3-Oxopalmitoyl-CoA + NADH + H+ (R04737, EC 1.1.1.35). Catalysed by 3-hydroxyacyl-CoA dehydrogenase: AB4865_08230.
* (S)-3-Hydroxytetradecanoyl-CoA <=> 3-Oxotetradecanoyl-CoA. (S)-3-Hydroxytetradecanoyl-CoA + NAD+ <=> 3-Oxotetradecanoyl-CoA + NADH (R04739, EC 1.1.1.35). Catalysed by 3-hydroxyacyl-CoA dehydrogenase: AB4865_08230.
* (S)-3-Hydroxydodecanoyl-CoA <=> 3-Oxododecanoyl-CoA. (S)-3-Hydroxydodecanoyl-CoA + NAD+ <=> 3-Oxododecanoyl-CoA + NADH + H+ (R04741, EC 1.1.1.35). Catalysed by 3-hydroxyacyl-CoA dehydrogenase: AB4865_08230.
* (S)-Hydroxydecanoyl-CoA <=> 3-Oxodecanoyl-CoA. (S)-Hydroxydecanoyl-CoA + NAD+ <=> 3-Oxodecanoyl-CoA + NADH + H+ (R04743, EC 1.1.1.35). Catalysed by 3-hydroxyacyl-CoA dehydrogenase: AB4865_08230.
* (S)-3-Hydroxyoctanoyl-CoA <=> 3-Oxooctanoyl-CoA. (S)-3-Hydroxyoctanoyl-CoA + NAD+ <=> 3-Oxooctanoyl-CoA + NADH + H+ (R04745, EC 1.1.1.35). Catalysed by 3-hydroxyacyl-CoA dehydrogenase: AB4865_08230.
* (S)-Hydroxyhexanoyl-CoA <=> 3-Oxohexanoyl-CoA. (S)-Hydroxyhexanoyl-CoA + NAD+ <=> 3-Oxohexanoyl-CoA + NADH + H+ (R04748, EC 1.1.1.35). Catalysed by 3-hydroxyacyl-CoA dehydrogenase: AB4865_08230.
* (S)-3-Hydroxybutanoyl-CoA <=> Acetoacetyl-CoA. (S)-3-Hydroxybutanoyl-CoA + NAD+ <=> Acetoacetyl-CoA + NADH + H+ (R01975, EC 1.1.1.35). Catalysed by 3-hydroxyacyl-CoA dehydrogenase: AB4865_08230.

This pathway is Fatty acid degradation - Capnocytophaga sp. ARDL2.
KEGG pathway capa00071
Class: Metabolism > Lipid metabolism
